superpathway of chorismate metabolism in Ruminococcus sp. CAG:254
Subsystem of 1262953.0 (lanl/friendlyNets), a genome-scale metabolic model of Ruminococcus sp. CAG:254. It holds 4 reactions and 1 gene.
The model file names no subsystems; reactions are grouped by the subsystem or pathway that their identifiers have in BiGG, VMH, KEGG or MetaCyc, so a group may be only a fragment of its pathway.

reaction | equation | compartment | EC | gene rule | PMID
rxn00299_c0: GTP 7,8-8,9-dihydrolase | H2O + GTP -> Formate + H+ + 7,8-Dihydroneopterin 3'-triphosphate | cytosol | 3.5.4.16 | CCZ84120.1 | -
rxn08333_c0: 1,4-dihydroxy-2-naphthoate octaprenyltransferase | 1-4-Dihydroxy-2-naphthoate + Farnesylfarnesylgeraniol -> 2-Demethylmenaquinol 8 + CO2 + PPi | cytosol | 2.5.1.74 | - | -
rxn08130_c0: S-adenosylmethione:2-demthylmenaquinole methyltransferase (menaquinone 8) | S-Adenosyl-L-methionine + 2-Demethylmenaquinol 8 -> S-Adenosyl-homocysteine + H+ + Menaquinol 8 | cytosol | 2.1.1.163 | - | -
rxn40674_c0: 5-demethylubiquinone-8 methyltransferase | S-Adenosyl-L-methionine + 2-Octaprenyl-3-methyl-5-hydroxy-6-methoxy-1,4-benzoquinone -> S-Adenosyl-homocysteine + H+ + Ubiquinol-8 | cytosol | 2.1.1.64 | - | -